A KEGG organism pathway
Organism: Limnohabitans sp. YIMB22184 (Prokaryotes > Bacteria > Betaproteobacteria > Limnohabitans)
Derived from the reference map by orthology, which does not show that the pathway is active here.
Only part of this genome's gene assignments is listed here.

Reactions:
- Chorismate => Anthranilate. Chorismate + L-Glutamine <=> Anthranilate + Pyruvate + L-Glutamate (R00986, EC 4.1.3.27). Catalysed by anthranilate synthase component I: trpE (ACHEXL_11900).

This pathway is Phenazine biosynthesis - Limnohabitans sp. YIMB22184.
KEGG pathway liy00405
Class: Metabolism > Biosynthesis of other secondary metabolites
